One subsystem of SRR9205571.asm1 (Gibbons-Lab/2021_microbiome_course_data), a genome-scale metabolic model of an organism or community that the file does not name: 3 reactions and 1 gene.
The model file names no subsystems; reactions are grouped by the subsystem or pathway that their identifiers have in BiGG, VMH, KEGG or MetaCyc, so a group may be only a fragment of its pathway.

reaction | equation | compartment | EC | gene rule | PMID
Mannase | H2O + Mannotetraose -> D-Mannose + Mannotriose (beta-1,4) | cytosol | - | k141_57_54 | -
Mannase | H2O + Mannotriose (beta-1,4) -> D-Mannose + Mannobiose (beta-1,4) | cytosol | - | k141_57_54 | -
Mannase | H2O + Mannobiose (beta-1,4) -> 2 D-Mannose | cytosol | - | k141_57_54 | -

Subsystem: Mannan Metabolism